One subsystem of KBase model GCF_000017585.1, a genome-scale metabolic model of Campylobacter hominis ATCC BAA-381: 9 reactions and 7 genes.
The model file names no subsystems; reactions are grouped by the subsystem or pathway that their identifiers have in BiGG, VMH, KEGG or MetaCyc, so a group may be only a fragment of its pathway.

reaction | equation | compartment | EC | gene rule | PMID
acetyl-CoA:L-serine O-acetyltransferase | Acetyl-CoA + L-Serine -> CoA + O-Acetyl-L-serine | cytosol | 2.3.1.30 | CHAB381_RS04350 | -
O3-acetyl-L-serine:hydrogen-sulfide 2-amino-2-carboxyethyltransferase | H2S + O-Acetyl-L-serine -> Acetate + L-Cysteine | cytosol | 2.5.1.47, 2.5.1.65 | CHAB381_RS04170 | -
O4-succinyl-L-homoserine:hydrogen sulfide S-(3-amino-3-carboxypropyl)transferase | H2S + O-Succinyl-L-homoserine -> Succinate + Homocysteine | cytosol | 2.5.1.-, 2.5.1.48 | CHAB381_RS04180 | -
5-Methyltetrahydropteroyltri-L-glutamate:L-homocysteine S-methyltransferase | Homocysteine + 5-Methyltetrahydropteroyltri-L-glutamate <-> L-Methionine + Tetrahydropteroyltri-L-glutamate | cytosol | 2.1.1.14 | CHAB381_RS05445 | -
ATP:L-methionine S-adenosyltransferase | H2O + ATP + L-Methionine -> Phosphate + PPi + S-Adenosyl-L-methionine + H+ | cytosol | 2.5.1.6 | CHAB381_RS05155 | -
L-methionine:oxidized-thioredoxin S-oxidoreductase | H2O + L-Methionine + trdox <-> L-Methionine S-oxide + trdrd | cytosol | 1.8.4.13, 1.8.4.14 | CHAB381_RS05085 | -
O-acetyl-L-homoserine acetate-lyase (L-homocysteine forming) | H2S2O3 + O-Acetyl-L-homoserine + trdrd -> Acetate + H+ + Sulfite + Homocysteine + trdox | cytosol | - | CHAB381_RS04180 | -
Acetyl-CoA:L-homoserine O-acetyltransferase | Acetyl-CoA + L-Homoserine -> CoA + O-Acetyl-L-homoserine | cytosol | 2.3.1.31 | CHAB381_RS04260 | -
O-acetyl-L-homoserine:hydrogen sulfide S-(3-amino-3-carboxypropyl)transferase | H2S + O-Acetyl-L-homoserine -> Acetate + Homocysteine | cytosol | 2.5.1.49, 4.2.99.10 | CHAB381_RS04180 | -

Subsystem: Cysteine and methionine metabolism